1261068.4 (emmamglass/bacterialvaginosis_interactions): Glycine, serine and threonine metabolism
Organism: Gardnerella vaginalis JCP8151B
11 reactions and 12 genes.
The model file names no subsystems; reactions are grouped by the subsystem or pathway that their identifiers have in BiGG, VMH, KEGG or MetaCyc, so a group may be only a fragment of its pathway.
Gene identifiers with a prefix, such as blo:BL0493, appear to be sequence matches in KEGG and can belong to other species.

- L-Aspartate + ATP <=> 4-Phospho-L-aspartate + ADP in the cytosol. Aspartate Kinase (EC 2.7.2.4), encoded by blo:BL0493 or gvg:HMPREF0421_20042.
- NADPH + H+ + 4-Phospho-L-aspartate <=> L-Aspartate4-semialdehyde + NADP + Phosphate in the cytosol. Aspartate-Semialdehyde Dehydrogenase (EC 1.2.1.11), encoded by kci:CKCE_0405 or gvg:HMPREF0421_20040.
- NAD + L-Homoserine <=> NADH + H+ + L-Aspartate4-semialdehyde in the cytosol. Homoserine Dehydrogenase (EC 1.1.1.3), encoded by gvg:HMPREF0421_20315.
- NADP + L-Homoserine <=> NADPH + H+ + L-Aspartate4-semialdehyde in the cytosol. Homoserine Dehydrogenase (EC 1.1.1.3), encoded by gvg:HMPREF0421_20315.
- Ectoine + H2O <=> (2S)-2-acetamido-4-aminobutanoate in the cytosol. R09800 (EC 3.5.4.44), encoded by rsq:Rsph17025_3177.
- phosphoserine + H2O => Phosphate + L-Serine in the cytosol. L-O-Phosphoserine phosphohydrolase (EC 3.1.3.3), encoded by gvg:HMPREF0421_20795.
- L-Serine => NH3 + Pyruvate in the cytosol. L-Serine Ammonia-Lyase (EC 4.2.1.13, 4.3.1.17, 4.3.1.19), encoded by gvg:HMPREF0421_20456.
- Indoleglycerol phosphate + L-Serine <=> H2O + L-Tryptophan + Glyceraldehyde3-phosphate in the cytosol. L-Serine Hydro-Lyase [Adding 1-C-(Indol-3-Yl)Glycerol 3-Phosphate; L-Tryptophan And Glyceraldehyde-3-Phosphate-Forming] (EC 4.2.1.20), no gene assigned.
- L-Homoserine + ATP => ADP + H+ + O-Phospho-L-homoserine in the cytosol. ATP:L-homoserine O-phosphotransferase (EC 2.7.1.39), encoded by gvh:HMPREF9231_1240 or gvh:HMPREF9231_1047.
- O-Phospho-L-homoserine + H2O => L-Threonine + Phosphate in the cytosol. O-Phospho-L-homoserine phospho-lyase (adding water) (EC 4.2.3.1, 4.2.99.2), encoded by gvh:HMPREF9231_0704.
- Creatine + H2O => Urea + Sarcosine in the cytosol. Creatine amidinohydrolase (EC 3.5.3.3), encoded by bph:Bphy_6284.

Genes: blo:BL0493, gvg:HMPREF0421_20042, rsq:Rsph17025_3177, gvg:HMPREF0421_20456, gvh:HMPREF9231_0704, gvg:HMPREF0421_20795, gvh:HMPREF9231_1240, gvh:HMPREF9231_1047, bph:Bphy_6284, kci:CKCE_0405, gvg:HMPREF0421_20040, gvg:HMPREF0421_20315